Biotin biosynthesis in Acinetobacter baumannii ATCC 17978
Subsystem of Acinetobacter baumannii ATCC 17978 SEED model (ModelSEED/ProjectNotebooks), a genome-scale metabolic model of Acinetobacter baumannii ATCC 17978. It holds 4 reactions and 4 genes.

- L-Alanine + H+ + Pimeloyl-CoA -> CoA + CO2 + 8-Amino-7-oxononanoate in the cytosol. 6-Carboxyhexanoyl-CoA:L-alanine C-carboxyhexanoyltransferase (EC 2.3.1.47), encoded by peg.833.
- S-Adenosyl-L-methionine + 8-Amino-7-oxononanoate <-> 7-8-Diaminononanoate + S-Adenosyl-4-methylthio-2-oxobutanoate in the cytosol. S-Adenosyl-L-methionine:8-amino-7-oxononanoate aminotransferase (EC 2.6.1.62), encoded by peg.832.
- ATP + CO2 + 7-8-Diaminononanoate -> ADP + Phosphate + 3 H+ + Dethiobiotin in the cytosol. 7,8-Diaminononanoate:carbon-dioxide cyclo-ligase (EC 6.3.3.3), encoded by peg.835.
- PPi + Biotinyl-5-AMP -> ATP + H+ + BIOT in the cytosol. Biotin:CoA ligase (AMP-forming) (EC 6.2.1.11), encoded by peg.820.